# Histidine metabolism - Mycolicibacterium smegmatis INHR2
KEGG pathway msh00340
Organism: Mycolicibacterium smegmatis INHR2 (Prokaryotes > Bacteria > Actinomycetota > Mycolicibacterium)
Projected from a reference pathway through KEGG orthologs, so not all of it need apply to this organism.
Class: Metabolism > Amino acid metabolism

## Histidine biosynthesis, PRPP => histidine (module M00026, complete in this genome)
(1) 5-Phospho-alpha-D-ribose 1-diphosphate <=> 1-(5-Phospho-D-ribosyl)-ATP. 1-(5-Phospho-D-ribosyl)-ATP + Diphosphate <=> ATP + 5-Phospho-alpha-D-ribose 1-diphosphate (R01071, EC 2.4.2.17). Catalysed by ATP phosphoribosyltransferase: LI98_20735.
(2) 1-(5-Phospho-D-ribosyl)-ATP => Phosphoribosyl-AMP. 1-(5-Phospho-D-ribosyl)-ATP + H2O <=> Phosphoribosyl-AMP + Diphosphate (R04035, EC 3.6.1.31). Catalysed by phosphoribosyl-ATP pyrophosphohydrolase: hisE (LI98_20740).
(3) Phosphoribosyl-AMP => 5-(5-Phospho-D-ribosylaminoformimino)-1-(5-phosphoribosyl)-imidazole-4-carboxamide. Phosphoribosyl-AMP + H2O <=> 5-(5-Phospho-D-ribosylaminoformimino)-1-(5-phosphoribosyl)-imidazole-4-carboxamide (R04037, EC 3.5.4.19). Catalysed by phosphoribosyl-AMP cyclohydrolase: LI98_15980.
(4) 5-(5-Phospho-D-ribosylaminoformimino)-1-(5-phosphoribosyl)-imidazole-4-carboxamide <=> N-(5'-Phospho-D-1'-ribulosylformimino)-5-amino-1-(5''-phospho-D-ribosyl)-4-imidazolecarboxamide (R04640, EC 5.3.1.16). Catalysed by phosphoribosyl isomerase A: LI98_15965.
(5) N-(5'-Phospho-D-1'-ribulosylformimino)-5-amino-1-(5''-phospho-D-ribosyl)-4-imidazolecarboxamide => D-erythro-1-(Imidazol-4-yl)glycerol 3-phosphate. N-(5'-Phospho-D-1'-ribulosylformimino)-5-amino-1-(5''-phospho-D-ribosyl)-4-imidazolecarboxamide + L-Glutamine <=> D-erythro-1-(Imidazol-4-yl)glycerol 3-phosphate + 1-(5'-Phosphoribosyl)-5-amino-4-imidazolecarboxamide + L-Glutamate (R04558, EC 4.3.2.10). Catalysed by imidazole glycerol-phosphate synthase subunit HisF: LI98_15975; imidazole glycerol-phosphate synthase subunit HisH: LI98_15960.
(6) D-erythro-1-(Imidazol-4-yl)glycerol 3-phosphate => 3-(Imidazol-4-yl)-2-oxopropyl phosphate. D-erythro-1-(Imidazol-4-yl)glycerol 3-phosphate <=> 3-(Imidazol-4-yl)-2-oxopropyl phosphate + H2O (R03457, EC 4.2.1.19). Catalysed by imidazoleglycerol-phosphate dehydratase: LI98_15955.
(7) 3-(Imidazol-4-yl)-2-oxopropyl phosphate <=> L-Histidinol phosphate. L-Histidinol phosphate + 2-Oxoglutarate <=> 3-(Imidazol-4-yl)-2-oxopropyl phosphate + L-Glutamate (R03243, EC 2.6.1.9). Catalysed by histidinol-phosphate aminotransferase: LI98_31410, LI98_15950, LI98_07450.
(8) L-Histidinol phosphate => L-Histidinol. L-Histidinol phosphate + H2O <=> L-Histidinol + Orthophosphate (R03013, EC 3.1.3.15). Catalysed by histidinol-phosphatase: LI98_10380.
(9) L-Histidinol => L-Histidinal. L-Histidinol + NAD+ <=> L-Histidinal + NADH + H+ (R03012, EC 1.1.1.23). Catalysed by histidinol dehydrogenase: LI98_15945.
(10) L-Histidinal => L-Histidine. L-Histidinal + H2O + NAD+ <=> L-Histidine + NADH + H+ (R01163, EC 1.1.1.23). Catalysed by histidinol dehydrogenase: LI98_15945.

## Ergothioneine biosynthesis, bacteria, histidine => ergothioneine (module M01062, complete in this genome)
(1) L-Glutamate + L-Cysteine => gamma-L-Glutamyl-L-cysteine. ATP + L-Glutamate + L-Cysteine <=> ADP + Orthophosphate + gamma-L-Glutamyl-L-cysteine (R00894, EC 6.3.2.2). Catalysed by glutamate---cysteine ligase: LI98_30915.
(2) New starting compound: L-Histidine => Hercynine. L-Histidine + 3 S-Adenosyl-L-methionine + H+ <=> Hercynine + 3 S-Adenosyl-L-homocysteine (R01169, EC 2.1.1.44). Catalysed by L-histidine Nalpha-methyltransferase: LI98_30900.
(3) gamma-L-Glutamyl-L-cysteine + Hercynine => gamma-L-Glutamyl-S-(hercyn-2-yl)-L-cysteine S-oxide. Hercynine + gamma-L-Glutamyl-L-cysteine + Oxygen <=> gamma-L-Glutamyl-S-(hercyn-2-yl)-L-cysteine S-oxide + H2O (R11013, EC 1.14.99.50). Catalysed by gamma-glutamyl hercynylcysteine S-oxide synthase: LI98_30910.
(4) gamma-L-Glutamyl-S-(hercyn-2-yl)-L-cysteine S-oxide => S-(Hercyn-2-yl)-L-cysteine S-oxide. gamma-L-Glutamyl-S-(hercyn-2-yl)-L-cysteine S-oxide + H2O <=> S-(Hercyn-2-yl)-L-cysteine S-oxide + L-Glutamate (R11021, EC 3.5.1.118). Catalysed by gamma-glutamyl hercynylcysteine S-oxide hydrolase: LI98_30905.
(5) S-(Hercyn-2-yl)-L-cysteine S-oxide => Ergothioneine. S-(Hercyn-2-yl)-L-cysteine S-oxide + Reduced acceptor <=> Ergothioneine + Pyruvate + Ammonia + Acceptor (R11023, EC 4.4.1.36). Catalysed by hercynylcysteine S-oxide lyase: LI98_30895.

## Histidine degradation, histidine => N-formiminoglutamate => glutamate (module M00045, partly present)
(1) L-Histidine => Urocanate. L-Histidine <=> Urocanate + Ammonia (R01168, EC 4.3.1.3). Catalysed by histidine ammonia-lyase: LI98_05895.
(2) Urocanate => 4-Imidazolone-5-propanoate. 4-Imidazolone-5-propanoate <=> Urocanate + H2O (R02914, EC 4.2.1.49). Catalysed by urocanate hydratase: LI98_05875.
(3) 4-Imidazolone-5-propanoate => N-Formimino-L-glutamate. 4-Imidazolone-5-propanoate + H2O <=> N-Formimino-L-glutamate (R02288, EC 3.5.2.7). Catalysed by imidazolonepropionase: LI98_05890.
(4) N-Formimino-L-glutamate => N-Formyl-L-glutamate. Reaction R02286. No gene is listed for this step.
(5) N-Formyl-L-glutamate => L-Glutamate. Reaction R00525. No gene is listed for this step.

## Further reactions
* Imidazole-4-acetaldehyde => Imidazole-4-acetate. Imidazole-4-acetaldehyde + NAD+ + H2O <=> Imidazole-4-acetate + NADH + H+ (R04065, EC 1.2.1.3). Catalysed by aldehyde dehydrogenase (NAD+): LI98_28985, LI98_11145, LI98_02255, LI98_16865, LI98_14340, LI98_23745, LI98_01550, LI98_01635, LI98_12705.
* N-Methylhistamine => Methylimidazole acetaldehyde. N-Methylhistamine + H2O + Oxygen <=> Methylimidazole acetaldehyde + Ammonia + Hydrogen peroxide (R04674, EC 1.4.3.4). Catalysed by monoamine oxidase: LI98_10150.

## Modules complete in this genome
* Histidine biosynthesis, PRPP => histidine (M00026)
* Ergothioneine biosynthesis, bacteria, histidine => ergothioneine (M01062)
